Reactions with no subsystem in Wolbachia endosymbiont of Drosophila simulans wNo
Subsystem of Path2Models BMID000000142654, a genome-scale metabolic model of Wolbachia endosymbiont of Drosophila simulans wNo. It holds 7 reactions and 13 genes.

reaction | equation | compartment | EC | gene rule | PMID
succinate:acceptor oxidoreductase | AH2 + fumarate(2-) ⇌ succinate(2-) + an oxidized electron acceptor | intracellular | 1.3.99.1 | wNo_02290 or wNo_02820 or wNo_06260 or wNo_06270 | -
citrate hydroxymutase | isocitrate(3-) ⇌ citrate | intracellular | 4.2.1.3 | wNo_06470 | -
citrate oxaloacetate-lyase (forming acetate from the pro-S carboxymethyl group of citrate) | citrate ⇌ acetate + oxaloacetate | intracellular | 4.1.3.6 | wNo_06790 | -
pyruvate:NAD+ 2-oxidoreductase (CoA-acetylating) | CoA + pyruvate + NAD(+) ⇌ NADH(2-) + CO(2) + acetyl-CoA(4-) | intracellular | 1.2.1.-, 1.2.1.51, 1.2.4.1, 1.8.1.4, 2.3.1.12 | wNo_00330 or wNo_00360 or wNo_04520 or wNo_05260 or wNo_10880 | -
2-Oxoglutarate dehydrogenase complex | CoA + 2-oxoglutarate + NAD(+) ⇌ NADH(2-) + CO(2) + succinyl-CoA(5-) | intracellular | 1.2.1.52, 1.2.4.2, 1.8.1.4, 2.3.1.61 | wNo_00330 or wNo_00930 or wNo_01850 or wNo_05260 | -
2-oxoglutarate:[dihydrolipoyllysine-residue succinyltransferase]-lipoyllysine 2-oxidoreductase (decarboxylating, acceptor-succinylating) | 2 H(+) + 2-oxoglutarate + Enzyme N6-(lipoyl)lysine ⇌ CO(2) + [Dihydrolipoyllysine-residue succinyltransferase] S-succinyldihydrolipoyllysine | intracellular | 1.2.4.2 | wNo_00330 or wNo_00930 or wNo_01850 or wNo_05260 | -
BIOMASS_REACTION | glycine + L-tyrosine zwitterion + L-aspartate(1-) + L-lysinium(1+) + L-threonine zwitterion + L-isoleucine zwitterion + L-leucine zwitterion + L-valine zwitterion + L-argininium(1+) + L-asparagine zwitterion + glutamate(1-) + L-glutamine zwitterion + L-proline + L-histidine zwitterion + L-alanine zwitterion + L-serine + L-cysteine zwitterion + L-methionine zwitterion + L-phenylalanine + L-tryptophan zwitterion + AMP + GMP(3-) + CMP + UMP(2-) + dAMP + dGMP(2-) + dCMP(2-) + dTMP + glycogen + ATP → ADP + phosphate + biomass | biomass | - | - | -

Genes: wNo_02290, wNo_02820, wNo_06260, wNo_06270, wNo_06470, wNo_00330, wNo_00360, wNo_04520, wNo_05260, wNo_10880, wNo_00930, wNo_01850, wNo_06790